A KEGG organism pathway
Organism: Xanthomonas hortorum (Prokaryotes > Bacteria > other Gammaproteobacteria > Xanthomonas)
The steps and any description are KEGG's general ones. This genome's genes are matched to them by orthology.

Reaction sequence 1:
1) Acetyl-[acyl-carrier protein] + Malonyl-[acyl-carrier protein] => Acetoacetyl-[acp]. Acetyl-[acyl-carrier protein] + Malonyl-[acyl-carrier protein] <=> Acetoacetyl-[acp] + CO2 + Acyl-carrier protein (R04355, EC 2.3.1.179, 2.3.1.41). Catalysed by 3-oxoacyl-[acyl-carrier-protein] synthase I: XJ27_12205, XJ27_14280; 3-oxoacyl-[acyl-carrier-protein] synthase II: XJ27_09580.
2) Acetoacetyl-[acp] <=> (3R)-3-Hydroxybutanoyl-[acyl-carrier protein]. (3R)-3-Hydroxybutanoyl-[acyl-carrier protein] + NADP+ <=> Acetoacetyl-[acp] + NADPH + H+ (R04533, EC 1.1.1.100). Catalysed by 3-oxoacyl-[acyl-carrier protein] reductase: fabG (XJ27_09590), XJ27_14300, XJ27_17740.
3) (3R)-3-Hydroxybutanoyl-[acyl-carrier protein] <=> But-2-enoyl-[acyl-carrier protein]. (3R)-3-Hydroxybutanoyl-[acyl-carrier protein] <=> But-2-enoyl-[acyl-carrier protein] + H2O (R04428, EC 4.2.1.59). Catalysed by 3-hydroxyacyl-[acyl-carrier protein] dehydratase / trans-2-decenoyl-[acyl-carrier protein] isomerase: XJ27_12200; 3-hydroxyacyl-[acyl-carrier-protein] dehydratase: XJ27_07960.
4) But-2-enoyl-[acyl-carrier protein] <=> Butyryl-[acp]. Butyryl-[acp] + NAD+ <=> But-2-enoyl-[acyl-carrier protein] + NADH + H+ (R04429, EC 1.3.1.9). Catalysed by enoyl-[acyl-carrier protein] reductase / trans-2-enoyl-CoA reductase (NAD+): XJ27_16305.
5) Butyryl-[acp] + Malonyl-[acyl-carrier protein] => 3-Oxohexanoyl-[acp]. Butyryl-[acp] + Malonyl-[acyl-carrier protein] <=> 3-Oxohexanoyl-[acp] + CO2 + Acyl-carrier protein (R04952, EC 2.3.1.179, 2.3.1.41). Catalysed by 3-oxoacyl-[acyl-carrier-protein] synthase I: XJ27_12205, XJ27_14280; 3-oxoacyl-[acyl-carrier-protein] synthase II: XJ27_09580.
6) 3-Oxohexanoyl-[acp] <=> (3R)-3-Hydroxyhexanoyl-[acyl-carrier protein]. (3R)-3-Hydroxyhexanoyl-[acyl-carrier protein] + NADP+ <=> 3-Oxohexanoyl-[acp] + NADPH + H+ (R04953, EC 1.1.1.100). Catalysed by 3-oxoacyl-[acyl-carrier protein] reductase: fabG, XJ27_14300, XJ27_17740.
7) (3R)-3-Hydroxyhexanoyl-[acyl-carrier protein] <=> trans-Hex-2-enoyl-[acp]. (3R)-3-Hydroxyhexanoyl-[acyl-carrier protein] <=> trans-Hex-2-enoyl-[acp] + H2O (R04954, EC 4.2.1.59). Catalysed by 3-hydroxyacyl-[acyl-carrier protein] dehydratase / trans-2-decenoyl-[acyl-carrier protein] isomerase: XJ27_12200; 3-hydroxyacyl-[acyl-carrier-protein] dehydratase: XJ27_07960.
8) trans-Hex-2-enoyl-[acp] <=> Hexanoyl-[acp]. Hexanoyl-[acp] + NAD+ <=> trans-Hex-2-enoyl-[acp] + NADH + H+ (R04955, EC 1.3.1.9). Catalysed by enoyl-[acyl-carrier protein] reductase / trans-2-enoyl-CoA reductase (NAD+): XJ27_16305.
9) Hexanoyl-[acp] + Malonyl-[acyl-carrier protein] => 3-Oxooctanoyl-[acp]. Hexanoyl-[acp] + Malonyl-[acyl-carrier protein] <=> 3-Oxooctanoyl-[acp] + CO2 + Acyl-carrier protein (R04957, EC 2.3.1.179, 2.3.1.41). Catalysed by 3-oxoacyl-[acyl-carrier-protein] synthase I: XJ27_12205, XJ27_14280; 3-oxoacyl-[acyl-carrier-protein] synthase II: XJ27_09580.
10) 3-Oxooctanoyl-[acp] <=> (3R)-3-Hydroxyoctanoyl-[acyl-carrier protein]. (3R)-3-Hydroxyoctanoyl-[acyl-carrier protein] + NADP+ <=> 3-Oxooctanoyl-[acp] + NADPH + H+ (R04536, EC 1.1.1.100). Catalysed by 3-oxoacyl-[acyl-carrier protein] reductase: fabG, XJ27_14300, XJ27_17740.
11) (3R)-3-Hydroxyoctanoyl-[acyl-carrier protein] <=> trans-Oct-2-enoyl-[acp]. (3R)-3-Hydroxyoctanoyl-[acyl-carrier protein] <=> trans-Oct-2-enoyl-[acp] + H2O (R04537, EC 4.2.1.59). Catalysed by 3-hydroxyacyl-[acyl-carrier protein] dehydratase / trans-2-decenoyl-[acyl-carrier protein] isomerase: XJ27_12200; 3-hydroxyacyl-[acyl-carrier-protein] dehydratase: XJ27_07960.
12) trans-Oct-2-enoyl-[acp] <=> Octanoyl-[acp]. Octanoyl-[acp] + NAD+ <=> trans-Oct-2-enoyl-[acp] + NADH + H+ (R04958, EC 1.3.1.9). Catalysed by enoyl-[acyl-carrier protein] reductase / trans-2-enoyl-CoA reductase (NAD+): XJ27_16305.
13) Octanoyl-[acp] + Malonyl-[acyl-carrier protein] => 3-Oxodecanoyl-[acp]. Octanoyl-[acp] + Malonyl-[acyl-carrier protein] <=> 3-Oxodecanoyl-[acp] + CO2 + Acyl-carrier protein (R04960, EC 2.3.1.179, 2.3.1.41). Catalysed by 3-oxoacyl-[acyl-carrier-protein] synthase I: XJ27_12205, XJ27_14280; 3-oxoacyl-[acyl-carrier-protein] synthase II: XJ27_09580.
14) 3-Oxodecanoyl-[acp] <=> (3R)-3-Hydroxydecanoyl-[acyl-carrier protein]. (3R)-3-Hydroxydecanoyl-[acyl-carrier protein] + NADP+ <=> 3-Oxodecanoyl-[acp] + NADPH (R04534, EC 1.1.1.100). Catalysed by 3-oxoacyl-[acyl-carrier protein] reductase: fabG, XJ27_14300, XJ27_17740.
15) (3R)-3-Hydroxydecanoyl-[acyl-carrier protein] <=> trans-Dec-2-enoyl-[acp]. (3R)-3-Hydroxydecanoyl-[acyl-carrier protein] <=> trans-Dec-2-enoyl-[acp] + H2O (R04535, EC 4.2.1.59). Catalysed by 3-hydroxyacyl-[acyl-carrier protein] dehydratase / trans-2-decenoyl-[acyl-carrier protein] isomerase: XJ27_12200; 3-hydroxyacyl-[acyl-carrier-protein] dehydratase: XJ27_07960.
16) trans-Dec-2-enoyl-[acp] <=> Decanoyl-[acp]. Decanoyl-[acp] + NAD+ <=> trans-Dec-2-enoyl-[acp] + NADH + H+ (R04961, EC 1.3.1.9). Catalysed by enoyl-[acyl-carrier protein] reductase / trans-2-enoyl-CoA reductase (NAD+): XJ27_16305.
17) Decanoyl-[acp] + Malonyl-[acyl-carrier protein] => 3-Oxododecanoyl-[acp]. Decanoyl-[acp] + Malonyl-[acyl-carrier protein] <=> 3-Oxododecanoyl-[acp] + CO2 + Acyl-carrier protein (R04963, EC 2.3.1.179, 2.3.1.41). Catalysed by 3-oxoacyl-[acyl-carrier-protein] synthase I: XJ27_12205, XJ27_14280; 3-oxoacyl-[acyl-carrier-protein] synthase II: XJ27_09580.
18) 3-Oxododecanoyl-[acp] <=> (3R)-3-Hydroxydodecanoyl-[acyl-carrier protein]. (3R)-3-Hydroxydodecanoyl-[acyl-carrier protein] + NADP+ <=> 3-Oxododecanoyl-[acp] + NADPH + H+ (R04964, EC 1.1.1.100). Catalysed by 3-oxoacyl-[acyl-carrier protein] reductase: fabG, XJ27_14300, XJ27_17740.
19) (3R)-3-Hydroxydodecanoyl-[acyl-carrier protein] <=> trans-Dodec-2-enoyl-[acp]. (3R)-3-Hydroxydodecanoyl-[acyl-carrier protein] <=> trans-Dodec-2-enoyl-[acp] + H2O (R04965, EC 4.2.1.59). Catalysed by 3-hydroxyacyl-[acyl-carrier protein] dehydratase / trans-2-decenoyl-[acyl-carrier protein] isomerase: XJ27_12200; 3-hydroxyacyl-[acyl-carrier-protein] dehydratase: XJ27_07960.
20) trans-Dodec-2-enoyl-[acp] <=> Dodecanoyl-[acyl-carrier protein]. Dodecanoyl-[acyl-carrier protein] + NAD+ <=> trans-Dodec-2-enoyl-[acp] + NADH + H+ (R04724, EC 1.3.1.9). Catalysed by enoyl-[acyl-carrier protein] reductase / trans-2-enoyl-CoA reductase (NAD+): XJ27_16305.
21) Dodecanoyl-[acyl-carrier protein] + Malonyl-[acyl-carrier protein] => 3-Oxotetradecanoyl-[acp]. Dodecanoyl-[acyl-carrier protein] + Malonyl-[acyl-carrier protein] <=> 3-Oxotetradecanoyl-[acp] + CO2 + Acyl-carrier protein (R04726, EC 2.3.1.179, 2.3.1.41). Catalysed by 3-oxoacyl-[acyl-carrier-protein] synthase I: XJ27_12205, XJ27_14280; 3-oxoacyl-[acyl-carrier-protein] synthase II: XJ27_09580.
22) 3-Oxotetradecanoyl-[acp] <=> (3R)-3-Hydroxytetradecanoyl-[acyl-carrier protein]. (3R)-3-Hydroxytetradecanoyl-[acyl-carrier protein] + NADP+ <=> 3-Oxotetradecanoyl-[acp] + NADPH + H+ (R04566, EC 1.1.1.100). Catalysed by 3-oxoacyl-[acyl-carrier protein] reductase: fabG, XJ27_14300, XJ27_17740.
23) (3R)-3-Hydroxytetradecanoyl-[acyl-carrier protein] <=> trans-Tetradec-2-enoyl-[acp]. (3R)-3-Hydroxytetradecanoyl-[acyl-carrier protein] <=> trans-Tetradec-2-enoyl-[acp] + H2O (R04568, EC 4.2.1.59). Catalysed by 3-hydroxyacyl-[acyl-carrier protein] dehydratase / trans-2-decenoyl-[acyl-carrier protein] isomerase: XJ27_12200; 3-hydroxyacyl-[acyl-carrier-protein] dehydratase: XJ27_07960.
24) trans-Tetradec-2-enoyl-[acp] <=> Tetradecanoyl-[acp]. Tetradecanoyl-[acp] + NAD+ <=> trans-Tetradec-2-enoyl-[acp] + NADH + H+ (R04966, EC 1.3.1.9). Catalysed by enoyl-[acyl-carrier protein] reductase / trans-2-enoyl-CoA reductase (NAD+): XJ27_16305.
25) Tetradecanoyl-[acp] + Malonyl-[acyl-carrier protein] => 3-Oxohexadecanoyl-[acp]. Tetradecanoyl-[acp] + Malonyl-[acyl-carrier protein] <=> 3-Oxohexadecanoyl-[acp] + CO2 + Acyl-carrier protein (R04968, EC 2.3.1.179, 2.3.1.41). Catalysed by 3-oxoacyl-[acyl-carrier-protein] synthase I: XJ27_12205, XJ27_14280; 3-oxoacyl-[acyl-carrier-protein] synthase II: XJ27_09580.
26) 3-Oxohexadecanoyl-[acp] <=> (3R)-3-Hydroxypalmitoyl-[acyl-carrier protein]. (3R)-3-Hydroxypalmitoyl-[acyl-carrier protein] + NADP+ <=> 3-Oxohexadecanoyl-[acp] + NADPH + H+ (R04543, EC 1.1.1.100). Catalysed by 3-oxoacyl-[acyl-carrier protein] reductase: fabG, XJ27_14300, XJ27_17740.
27) (3R)-3-Hydroxypalmitoyl-[acyl-carrier protein] <=> trans-Hexadec-2-enoyl-[acp]. (3R)-3-Hydroxypalmitoyl-[acyl-carrier protein] <=> trans-Hexadec-2-enoyl-[acp] + H2O (R04544, EC 4.2.1.59). Catalysed by 3-hydroxyacyl-[acyl-carrier protein] dehydratase / trans-2-decenoyl-[acyl-carrier protein] isomerase: XJ27_12200; 3-hydroxyacyl-[acyl-carrier-protein] dehydratase: XJ27_07960.
28) trans-Hexadec-2-enoyl-[acp] <=> Hexadecanoyl-[acp]. Hexadecanoyl-[acp] + NAD+ <=> trans-Hexadec-2-enoyl-[acp] + NADH + H+ (R04969, EC 1.3.1.9). Catalysed by enoyl-[acyl-carrier protein] reductase / trans-2-enoyl-CoA reductase (NAD+): XJ27_16305.

Reaction sequence 2 (genes listed for only part of it):
1) Acetyl-CoA <=> Malonyl-CoA. ATP + Acetyl-CoA + HCO3- <=> ADP + Orthophosphate + Malonyl-CoA (R00742, EC 6.4.1.2). Catalysed by acetyl-CoA carboxylase, biotin carboxylase subunit: XJ27_18570; acetyl-CoA carboxylase carboxyl transferase subunit alpha: XJ27_07985; acetyl-CoA carboxylase carboxyl transferase subunit beta: XJ27_07215; acetyl-CoA carboxylase biotin carboxyl carrier protein: XJ27_18580.
2) Malonyl-CoA => Malonyl-[acyl-carrier protein]. Malonyl-CoA + Acyl-carrier protein <=> CoA + Malonyl-[acyl-carrier protein] (R01626, EC 2.3.1.39). Catalysed by [acyl-carrier-protein] S-malonyltransferase: XJ27_09595, XJ27_18810.
3) From the substrate of step 1: Acetyl-CoA => Acetyl-[acyl-carrier protein]. Reaction R01624. No gene is listed for this step.
4) Acetyl-[acyl-carrier protein] + Malonyl-[acyl-carrier protein] => Acetoacetyl-[acp]. Reaction R04355 (XJ27_12205, XJ27_14280, XJ27_09580), as in step 1 of reaction sequence 1.
  Alternative to steps 3-4: Acetyl-CoA + Malonyl-[acyl-carrier protein] => Acetoacetyl-[acp]. Acetyl-CoA + Malonyl-[acyl-carrier protein] <=> Acetoacetyl-[acp] + CoA + CO2 (R10707, EC 2.3.1.180). Catalysed by 3-oxoacyl-[acyl-carrier-protein] synthase III: XJ27_03245, XJ27_06735, XJ27_09605.

Further reactions:
  Hexadecanoic acid => Palmitoyl-CoA. ATP + Hexadecanoic acid + CoA <=> AMP + Palmitoyl-CoA + Diphosphate (R01280, EC 6.2.1.3). Catalysed by long-chain-fatty-acid---CoA ligase: XJ27_02905.
  Acyl-[acyl-carrier protein] + Malonyl-[acyl-carrier protein] => 3-Oxoacyl-[acyl-carrier protein]. Acyl-[acyl-carrier protein] + Malonyl-[acyl-carrier protein] <=> 3-Oxoacyl-[acyl-carrier protein] + CO2 + Acyl-carrier protein (R02768, EC 2.3.1.179, 2.3.1.41). Catalysed by 3-oxoacyl-[acyl-carrier-protein] synthase I: XJ27_12205, XJ27_14280; 3-oxoacyl-[acyl-carrier-protein] synthase II: XJ27_09580.
  3-Oxoacyl-[acyl-carrier protein] <=> (3R)-3-Hydroxyacyl-[acyl-carrier protein]. (3R)-3-Hydroxyacyl-[acyl-carrier protein] + NADP+ <=> 3-Oxoacyl-[acyl-carrier protein] + NADPH + H+ (R02767, EC 1.1.1.100). Catalysed by 3-oxoacyl-[acyl-carrier protein] reductase: fabG, XJ27_14300, XJ27_17740.
  (3R)-3-Hydroxyacyl-[acyl-carrier protein] <=> trans-2,3-Dehydroacyl-[acyl-carrier protein]. (3R)-3-Hydroxyacyl-[acyl-carrier protein] <=> trans-2,3-Dehydroacyl-[acyl-carrier protein] + H2O (R10208, EC 4.2.1.59). Catalysed by 3-hydroxyacyl-[acyl-carrier protein] dehydratase / trans-2-decenoyl-[acyl-carrier protein] isomerase: XJ27_12200; 3-hydroxyacyl-[acyl-carrier-protein] dehydratase: XJ27_07960.
  trans-2,3-Dehydroacyl-[acyl-carrier protein] <=> Acyl-[acyl-carrier protein]. Acyl-[acyl-carrier protein] + NAD+ <=> trans-2,3-Dehydroacyl-[acyl-carrier protein] + NADH + H+ (R01403, EC 1.3.1.9). Catalysed by enoyl-[acyl-carrier protein] reductase / trans-2-enoyl-CoA reductase (NAD+): XJ27_16305.
  Hexadecanoyl-[acp] + Malonyl-[acyl-carrier protein] => 3-Oxostearoyl-[acp]. Hexadecanoyl-[acp] + Malonyl-[acyl-carrier protein] <=> 3-Oxostearoyl-[acp] + Acyl-carrier protein + CO2 (R07762, EC 2.3.1.179, 2.3.1.41). Catalysed by 3-oxoacyl-[acyl-carrier-protein] synthase I: XJ27_12205, XJ27_14280; 3-oxoacyl-[acyl-carrier-protein] synthase II: XJ27_09580.
  3-Oxostearoyl-[acp] <=> (3R)-3-Hydroxyoctadecanoyl-[acyl-carrier protein]. 3-Oxostearoyl-[acp] + NADPH + H+ <=> (3R)-3-Hydroxyoctadecanoyl-[acyl-carrier protein] + NADP+ (R07763, EC 1.1.1.100). Catalysed by 3-oxoacyl-[acyl-carrier protein] reductase: fabG, XJ27_14300, XJ27_17740.
  (3R)-3-Hydroxyoctadecanoyl-[acyl-carrier protein] <=> (2E)-Octadecenoyl-[acp]. (3R)-3-Hydroxyoctadecanoyl-[acyl-carrier protein] <=> (2E)-Octadecenoyl-[acp] + H2O (R07764, EC 2.3.1.-, 4.2.1.-). Catalysed by 3-hydroxyacyl-[acyl-carrier-protein] dehydratase: XJ27_07960.
  trans-Dec-2-enoyl-[acp] <=> cis-Dec-3-enoyl-[acp] (R07639, EC 5.3.3.14). Catalysed by 3-hydroxyacyl-[acyl-carrier protein] dehydratase / trans-2-decenoyl-[acyl-carrier protein] isomerase: XJ27_12200.
  Long-chain fatty acid => Long-chain acyl-CoA. ATP + Long-chain fatty acid + CoA <=> AMP + Diphosphate + Long-chain acyl-CoA (R00390, EC 6.2.1.3). Catalysed by long-chain-fatty-acid---CoA ligase: XJ27_02905.

Other genes on the map:
  XJ27_09585: acyl carrier protein [K02078]
  XJ27_14345: acyl carrier protein [K02078]

Name of this pathway: Fatty acid biosynthesis - Xanthomonas hortorum
KEGG pathway xhr00061
Class: Metabolism > Lipid metabolism

Modules complete in this genome:
  beta-Oxidation, acyl-CoA synthesis (M00086)
  Fatty acid biosynthesis, initiation (M00082)
  Fatty acid biosynthesis, elongation (M00083)
